Cardiolipin Biosynthesis CL(i-14:0/i-14:0/i-15:0/a-13:0) (SMP0062455, PW063407)

Organism: Homo sapiens
Category: Disease

Description
Cardiolipin (CL) is an important component of the inner mitochondrial membrane where it constitutes about 20% of the total lipid composition. It is essential for the optimal function of numerous enzymes that are involved in mitochondrial energy metabolism. (Wikipedia) Cardiolipin biosynthesis occurs mainly in the mitochondria, but there also exists an alternative synthesis route for CDP-diacylglycerol that takes place in the endoplasmic reticulum. This second route may supplement this pathway. All membrane-localized enzymes are coloured dark green in the image. First, dihydroxyacetone phosphate (or glycerone phosphate) from glycolysis is used by the cytosolic enzyme glycerol-3-phosphate dehydrogenase [NAD(+)] to synthesize sn-glycerol 3-phosphate. Second, the mitochondrial outer membrane enzyme glycerol-3-phosphate acyltransferase esterifies an acyl-group to the sn-1 position of sn-glycerol 3-phosphate to form 1-acyl-sn-glycerol 3-phosphate (lysophosphatidic acid or LPA). Third, the enzyme 1-acyl-sn-glycerol-3-phosphate acyltransferase converts LPA into phosphatidic acid (PA or 1,2-diacyl-sn-glycerol 3-phosphate) by esterifying an acyl-group to the sn-2 position of the glycerol backbone. PA is then transferred to the inner mitochondrial membrane to continue cardiolipin synthesis. Fourth, magnesium-dependent phosphatidate cytidylyltransferase catalyzes the conversion of PA into CDP-diacylglycerol. Fifth, CDP-diacylglycerol--glycerol-3-phosphate 3-phosphatidyltransferase synthesizes phosphatidylglycerophosphate (PGP). Sixth, phosphatidylglycerophosphatase and protein-tyrosine phosphatase dephosphorylates PGP to form phosphatidylglycerol (PG). Last, cardiolipin synthase catalyzes the synthesis of cardiolipin by transferring a phosphatidyl group from a second CDP-diacylglycerol to PG. It requires a divalent metal cation cofactor. Newly synthesized cardiolipins undergo remodeling, a process carried out by the enzyme tafazzin. A mutated tafazzin gene disrupts this post-synthetic remodeling and causes Barth syndrome (BTHS), an X-linked human disease (PMID: 16973164). BTHS patients seem to lack acyl specificity and consequently, many potential cardiolipin species can exist (PMID: 16226238).

Proteins
Phosphatidate cytidylyltransferase 2 (CDS2, O95674); Cardiolipin synthase (CRLS1, Q9UJA2); CDP-diacylglycerol--glycerol-3-phosphate 3-phosphatidyltransferase, mitochondrial (PGS1, Q32NB8); Glycerol-3-phosphate acyltransferase 1, mitochondrial (GPAM, Q9HCL2); Glycerol-3-phosphate dehydrogenase [NAD(+)], cytoplasmic (GPD1, P21695); Phosphatidylglycerophosphatase and protein-tyrosine phosphatase 1 (PTPMT1, Q8WUK0); 1-acyl-sn-glycerol-3-phosphate acyltransferase epsilon (AGPAT5, Q9NUQ2)

Metabolites
CDP-DG(i-14:0/i-14:0); CDP-DG(i-15:0/a-13:0); CL(i-14:0/i-14:0/i-15:0/a-13:0); Coenzyme A; Cytidine monophosphate; Cytidine triphosphate; Dihydroxyacetone phosphate; Glycerol 3-phosphate; Hydrogen Ion; Isotetradecanoyl-CoA; LPA(i-14:0/0:0); NAD; NADH; PA(i-14:0/i-14:0); PG(i-14:0/i-14:0); PGP(i-14:0/i-14:0); Phosphate; Pyrophosphate; Water

Reactions
1. NADH + Dihydroxyacetone phosphate + Hydrogen Ion => NAD + Glycerol 3-phosphate; enzyme: Glycerol-3-phosphate dehydrogenase [NAD(+)], cytoplasmic (GPD1)
2. Isotetradecanoyl-CoA + Glycerol 3-phosphate => Coenzyme A + LPA(i-14:0/0:0); enzyme: Glycerol-3-phosphate acyltransferase 1, mitochondrial (GPAM)
3. LPA(i-14:0/0:0) + Isotetradecanoyl-CoA => Coenzyme A + PA(i-14:0/i-14:0); enzyme: 1-acyl-sn-glycerol-3-phosphate acyltransferase epsilon (AGPAT5)
4. PA(i-14:0/i-14:0) + Cytidine triphosphate => CDP-DG(i-14:0/i-14:0) + Pyrophosphate; enzyme: Phosphatidate cytidylyltransferase 2 (CDS2); EC 2.7.7.41
5. CDP-DG(i-14:0/i-14:0) + Glycerol 3-phosphate => Cytidine monophosphate + PGP(i-14:0/i-14:0); enzyme: CDP-diacylglycerol--glycerol-3-phosphate 3-phosphatidyltransferase, mitochondrial (PGS1); EC 2.7.8.5
6. PGP(i-14:0/i-14:0) + Water => PG(i-14:0/i-14:0) + Phosphate; enzyme: Phosphatidylglycerophosphatase and protein-tyrosine phosphatase 1 (PTPMT1)
7. CDP-DG(i-15:0/a-13:0) + PG(i-14:0/i-14:0) => Cytidine monophosphate + CL(i-14:0/i-14:0/i-15:0/a-13:0); enzyme: Cardiolipin synthase (CRLS1)

Linked pathways
Glycolysis via Dihydroxyacetone phosphate

References
PMID 16678169, PMID 21173190, PMID 22409430, PMID 18238778, PMID 16460752, PMID 24549054, PMID 7772607, PMID 14702039, PMID 17974005